One subsystem of Path2Models BMID000000140620, a genome-scale metabolic model of Komagataella pastoris (strain GS115 / ATCC 20864): 64 reactions and 69 genes.
The model assigns no subsystems; reactions are grouped by the KEGG pathway of their KEGG reaction, so a group may be only a fragment of its pathway. Arrows are two-way because the pipeline did not curate directions.

1. (S)-dihydroorotate:fumarate oxidoreductase, EC 1.3.98.1
   orotate + succinate(2-) <=> (S)-dihydroorotate + fumarate(2-)  (intracellular)
   Genes: PAS_chr2_2_0021

2. (S)-dihydroorotate amidohydrolase, EC 3.5.2.3
   H2O + (S)-dihydroorotate <=> H(+) + N-carbamoyl-L-aspartate(2-)  (intracellular)
   Genes: PAS_chr2_1_0593

3. carbamoyl-phosphate:L-aspartate carbamoyltransferase, EC 2.1.3.2
   H(+) + N-carbamoyl-L-aspartate(2-) + phosphate <=> carbamoyl phosphate(2-) + L-aspartate(1-)  (intracellular)
   Genes: PAS_chr2_2_0142

4. hydrogen-carbonate:L-glutamine amido-ligase (ADP-forming, carbamate-phosphorylating), EC 6.3.5.5
   H2O + 2 ATP + L-glutamine zwitterion + bicarbonate <=> 2 H(+) + carbamoyl phosphate(2-) + 2 ADP + L-glutamate + phosphate  (intracellular)
   Genes: PAS_chr2_2_0142 or PAS_chr3_0799 or PAS_chr4_0138

5. UTP:L-glutamine amido-ligase (ADP-forming), EC 6.3.4.2
   2 H(+) + CTP(3-) + ADP + L-glutamate + phosphate <=> UTP (3-) + H2O + ATP + L-glutamine zwitterion  (intracellular)
   Genes: PAS_chr4_0994

6. UTP:RNA uridylyltransferase, EC 2.7.7.48, 2.7.7.52, 2.7.7.6
   diphosphate(3-) + A 3'-phosphopolynucleotide <=> UTP (3-) + A 3'-phosphopolynucleotide  (intracellular)
   Genes: PAS_chr1_1_0166 or PAS_chr1_1_0259 or PAS_chr1_4_0324 or PAS_chr1_4_0359 or PAS_chr2_1_0125 or PAS_chr2_1_0223 or PAS_chr2_1_0554 or PAS_chr2_2_0083 or PAS_chr2_2_0104 or PAS_chr2_2_0309 or PAS_chr2_2_0387 or PAS_chr2_2_0431 or PAS_chr2_2_0434 or PAS_chr3_0157 or PAS_chr3_0244 or PAS_chr3_0568 or PAS_chr3_0574 or PAS_chr3_0651 or PAS_chr3_0707 or PAS_chr3_0942 or PAS_chr4_0031 or PAS_chr4_0239 or PAS_chr4_0302 or PAS_chr4_0344 or PAS_chr4_0697 or PAS_chr4_0735 or PAS_chr4_0826 or PAS_chr4_0906 or PAS_chr4_0925

7. CTP:RNA cytidylyltransferase (DNA-directed), EC 2.7.7.48, 2.7.7.6
   A 3'-phosphopolynucleotide + CTP(3-) <=> diphosphate(3-) + A 3'-phosphopolynucleotide  (intracellular)
   Genes: PAS_chr1_1_0166 or PAS_chr1_1_0259 or PAS_chr1_4_0324 or PAS_chr1_4_0359 or PAS_chr2_1_0125 or PAS_chr2_1_0223 or PAS_chr2_1_0554 or PAS_chr2_2_0083 or PAS_chr2_2_0104 or PAS_chr2_2_0309 or PAS_chr2_2_0387 or PAS_chr2_2_0431 or PAS_chr2_2_0434 or PAS_chr3_0157 or PAS_chr3_0244 or PAS_chr3_0568 or PAS_chr3_0574 or PAS_chr3_0651 or PAS_chr3_0707 or PAS_chr3_0942 or PAS_chr4_0031 or PAS_chr4_0239 or PAS_chr4_0302 or PAS_chr4_0344 or PAS_chr4_0697 or PAS_chr4_0735 or PAS_chr4_0826 or PAS_chr4_0906 or PAS_chr4_0925

8. Orotidine-5'-phosphate:diphosphate phospho-alpha-D-ribosyl-transferase, EC 2.4.2.10
   orotate + 5-phosphoribosyl diphosphate <=> diphosphate(3-) + orotidine 5'-phosphate(3-)  (intracellular)
   Genes: PAS_chr3_1197

9. orotidine-5'-phosphate carboxy-lyase (UMP-forming), EC 4.1.1.23
   H(+) + orotidine 5'-phosphate(3-) <=> CO(2) + UMP(2-)  (intracellular)
   Genes: PAS_chr3_0381

10. ATP:UMP phosphotransferase, EC 2.7.4.14, 2.7.4.22, 2.7.4.25, 2.7.4.4
   UDP + ADP <=> ATP + UMP(2-)  (intracellular)
   Genes: PAS_chr2_1_0543

11. UDP phosphohydrolase, EC 3.1.3.31, 3.6.1.15, 3.6.1.22, 3.6.1.42, 3.6.1.5, 3.6.1.6, 3.6.1.9, 3.6.4.9
   UDP + H2O <=> H(+) + UMP(2-) + phosphate  (intracellular)
   Genes: PAS_chr1_1_0063

12. UMP:diphosphate phospho-alpha-D-ribosyltransferase, EC 2.4.2.9
   uracil + 5-phosphoribosyl diphosphate <=> diphosphate(3-) + UMP(2-)  (intracellular)
   Genes: PAS_chr1_1_0262

13. Deoxycytidine triphosphate:DNA deoxynucleotidyltransferase (DNA-directed), EC 2.7.7.7
   diphosphate(3-) + DNA <=> dCTP(3-) + DNA  (intracellular)
   Genes: PAS_chr1_3_0083 or PAS_chr1_4_0146 or PAS_chr2_1_0100 or PAS_chr2_1_0163 or PAS_chr2_1_0395 or PAS_chr2_1_0500 or PAS_chr2_1_0512 or PAS_chr2_1_0620 or PAS_chr2_2_0349 or PAS_chr3_0765 or PAS_chr4_0323 or PAS_chr2_1_0697 or PAS_chr3_0703 or PAS_chr4_0125

14. dCTP:uridine 5'-phosphotransferase, EC 2.7.1.48
   2 H(+) + dCDP + UMP(2-) <=> uridine + dCTP(3-)  (intracellular)
   Genes: PAS_chr2_1_0770

15. dCTP:cytidine 5'-phosphotransferase, EC 2.7.1.48
   2 H(+) + CMP + dCDP <=> cytidine + dCTP(3-)  (intracellular)
   Genes: PAS_chr2_1_0770

16. ATP:cytidine 5'-phosphotransferase, EC 2.7.1.-, 2.7.1.48, 2.7.1.76
   H(+) + CMP + ADP <=> ATP + cytidine  (intracellular)
   Genes: PAS_chr2_1_0770

17. UTP:cytidine 5'-phosphotransferase, EC 2.7.1.48
   2 H(+) + UDP + CMP <=> UTP (3-) + cytidine  (intracellular)
   Genes: PAS_chr2_1_0770

18. GTP:cytidine 5'-phosphotransferase, EC 2.7.1.-, 2.7.1.48
   H(+) + cytidine + GTP <=> H(+) + GDP(2-) + CMP  (intracellular)
   Genes: PAS_chr2_1_0770

19. GTP:uridine 5'-phosphotransferase, EC 2.7.1.48
   H(+) + uridine + GTP <=> H(+) + GDP(2-) + UMP(2-)  (intracellular)
   Genes: PAS_chr2_1_0770

20. ATP:uridine 5'-phosphotransferase, EC 2.7.1.48
   H(+) + ADP + UMP(2-) <=> uridine + ATP  (intracellular)
   Genes: PAS_chr2_1_0770

21. UTP:uridine 5'-phosphotransferase, EC 2.7.1.48
   2 H(+) + UDP + UMP(2-) <=> UTP (3-) + uridine  (intracellular)
   Genes: PAS_chr2_1_0770

22. ITP:uridine 5'-phosphotransferase, EC 2.7.1.48
   2 H(+) + UMP(2-) + IDP <=> uridine + ITP(3-)  (intracellular)
   Genes: PAS_chr2_1_0770

23. ITP:cytidine 5'-phosphotransferase, EC 2.7.1.48
   2 H(+) + CMP + IDP <=> cytidine + ITP(3-)  (intracellular)
   Genes: PAS_chr2_1_0770

24. dATP:cytidine 5'-phosphotransferase, EC 2.7.1.48
   H(+) + CMP + dADP <=> dATP + cytidine  (intracellular)
   Genes: PAS_chr2_1_0770

25. dGTP:cytidine 5'-phosphotransferase, EC 2.7.1.48
   2 H(+) + CMP + dGDP <=> cytidine + dGTP(3-)  (intracellular)
   Genes: PAS_chr2_1_0770

26. dTTP:cytidine 5'-phosphotransferase, EC 2.7.1.48
   2 H(+) + dTDP + CMP <=> cytidine + dTTP(3-)  (intracellular)
   Genes: PAS_chr2_1_0770

27. dUTP:cytidine 5'-phosphotransferase, EC 2.7.1.48
   2 H(+) + CMP + dUDP <=> cytidine + dUTP(3-)  (intracellular)
   Genes: PAS_chr2_1_0770

28. Cytidine aminohydrolase, EC 3.5.4.5
   H(+) + H2O + cytidine <=> NH4(+) + uridine  (intracellular)
   Genes: PAS_chr3_0726

29. UTP:ammonia ligase (ADP-forming), EC 6.3.4.2
   2 H(+) + CTP(3-) + ADP + phosphate <=> UTP (3-) + NH4(+) + ATP  (intracellular)
   Genes: PAS_chr4_0994

30. Cytosine aminohydrolase, EC 3.5.4.1
   H(+) + H2O + cytosine <=> NH4(+) + uracil  (intracellular)
   Genes: PAS_chr2_1_0047

31. dCMP aminohydrolase, EC 3.5.4.12, 3.5.4.14
   H(+) + H2O + dCMP(2-) <=> NH4(+) + dUMP  (intracellular)
   Genes: PAS_chr1_1_0163

32. dUTP nucleotidohydrolase, EC 3.6.1.19, 3.6.1.23
   H2O + dUTP(3-) <=> H(+) + diphosphate(3-) + dUMP  (intracellular)
   Genes: PAS_chr2_1_0478

33. ATP:dUMP phosphotransferase, EC 2.7.4.14, 2.7.4.22, 2.7.4.25, 2.7.4.4, 2.7.4.9, 2.7.4.-
   dUDP + ADP <=> dUMP + ATP  (intracellular)
   Genes: PAS_chr3_0262

34. 5,10-Methylenetetrahydrofolate:dUMP C-methyltransferase, EC 2.1.1.45
   (6R)-5,10-methylenetetrahydrofolate + dUMP <=> dTMP + dihydrofolate(2-)  (intracellular)
   Genes: PAS_chr3_0996

35. ATP:dTMP phosphotransferase, EC 2.7.4.12, 2.7.4.9
   dTDP + ADP <=> dTMP + ATP  (intracellular)
   Genes: PAS_chr3_0262

36. dTDP phosphohydrolase, EC 3.1.3.2, 3.6.1.15, 3.6.1.5
   dTDP + H2O <=> H(+) + dTMP + phosphate  (intracellular)
   Genes: PAS_chr1_1_0063

37. deoxythymidine triphosphate:DNA deoxynucleotidyltransferase (DNA-directed), EC 2.7.7.7
   diphosphate(3-) + DNA <=> dTTP(3-) + DNA  (intracellular)
   Genes: PAS_chr1_3_0083 or PAS_chr1_4_0146 or PAS_chr2_1_0100 or PAS_chr2_1_0163 or PAS_chr2_1_0395 or PAS_chr2_1_0500 or PAS_chr2_1_0512 or PAS_chr2_1_0620 or PAS_chr2_2_0349 or PAS_chr3_0765 or PAS_chr4_0323 or PAS_chr2_1_0697 or PAS_chr3_0703 or PAS_chr4_0125

38. dTTP:uridine 5'-phosphotransferase, EC 2.7.1.48
   2 H(+) + dTDP + UMP(2-) <=> uridine + dTTP(3-)  (intracellular)
   Genes: PAS_chr2_1_0770

39. ATP:dTDP phosphotransferase, EC 2.7.4.6
   H(+) + dTDP + ATP <=> dTTP(3-) + ADP  (intracellular)
   Genes: PAS_chr2_2_0059

40. dTTP nucleotidohydrolase, EC 3.6.1.15, 3.6.1.39, 3.6.1.5
   H2O + dTTP(3-) <=> H(+) + dTDP + phosphate  (intracellular)
   Genes: PAS_chr1_1_0063

41. dATP:uridine 5'-phosphotransferase, EC 2.7.1.48
   H(+) + dADP + UMP(2-) <=> dATP + uridine  (intracellular)
   Genes: PAS_chr2_1_0770

42. dGTP:uridine 5'-phosphotransferase, EC 2.7.1.48
   2 H(+) + dGDP + UMP(2-) <=> uridine + dGTP(3-)  (intracellular)
   Genes: PAS_chr2_1_0770

43. dUTP:uridine 5'-phosphotransferase, EC 2.7.1.48
   2 H(+) + dUDP + UMP(2-) <=> uridine + dUTP(3-)  (intracellular)
   Genes: PAS_chr2_1_0770

44. ATP:dUDP phosphotransferase, EC 2.7.4.6
   H(+) + ATP + dUDP <=> dUTP(3-) + ADP  (intracellular)
   Genes: PAS_chr2_2_0059

45. Deoxycytidine aminohydrolase, EC 3.5.4.14, 3.5.4.5
   H(+) + H2O + 2'-deoxycytidine <=> NH4(+) + 2'-deoxyuridine  (intracellular)
   Genes: PAS_chr3_0726

46. deoxyuridine:orthophosphate 2-deoxy-D-ribosyltransferase, EC 2.4.2.1, 2.4.2.2, 2.4.2.23, 2.4.2.4
   2'-deoxyuridine + phosphate <=> uracil + 2-deoxy-alpha-D-ribose 1-phosphate(2-)  (intracellular)
   Genes: PAS_chr1_1_0132

47. uracil hydro-lyase (adding D-ribose 5-phosphate;pseudouridine-5'-phosphate-forming), EC 3.2.-.-, 4.2.1.70
   H2O + pseudouridine 5'-phosphate(2-) <=> uracil + D-ribose 5-phosphate  (intracellular)
   Genes: PAS_chr3_0134

48. 5-Methylcytosine aminohydrolase, EC 3.5.4.1
   H(+) + H2O + 5-methylcytosine <=> NH4(+) + thymine  (intracellular)
   Genes: PAS_chr2_1_0047

49. ATP:UDP phosphotransferase, EC 2.7.4.6
   H(+) + UDP + ATP <=> UTP (3-) + ADP  (intracellular)
   Genes: PAS_chr2_2_0059

50. UTP phosphohydrolase, EC 3.1.3.31, 3.1.3.8, 3.6.1.15, 3.6.1.28, 3.6.1.3, 3.6.1.39, 3.6.1.5, 3.6.1.6, 3.6.1.9, 3.6.3.44, 3.6.4.1, 3.6.4.12, 3.6.4.13, 3.6.4.2, 3.6.4.8, 3.6.4.9
   H(+) + H(+) + UDP + phosphate <=> UTP (3-) + H2O  (intracellular)
   Genes: PAS_chr1_1_0063

51. ATP:dCDP phosphotransferase, EC 2.7.4.6
   H(+) + ATP + dCDP <=> dCTP(3-) + ADP  (intracellular)
   Genes: PAS_chr2_2_0059

52. (S)-dihydroorotate:quinone oxidoreductase, EC 1.3.5.2
   orotate + a quinol <=> a quinone + (S)-dihydroorotate  (intracellular)
   Genes: PAS_chr2_2_0021

53. (S)-dihydroorotate:NAD+ oxidoreductase, EC 1.3.1.14, 1.3.3.2, 1.3.99.11
   H(+) + NADH(2-) + orotate <=> (S)-dihydroorotate + NAD(+)  (intracellular)
   Genes: PAS_chr2_2_0021

54. ATP:pseudouridine 5'-phosphotransferase, EC 2.7.1.83
   H(+) + pseudouridine 5'-phosphate(2-) + ADP <=> ATP + pseudouridine  (intracellular)
   Genes: PAS_chr3_0134

55. 3-hydroxypropionate:NADP+ oxidoreductase, EC 1.1.1.-, 1.1.1.298
   H(+) + 3-oxopropanoate + NADPH <=> NADP(+) + 3-hydroxypropanoate  (intracellular)
   Genes: PAS_chr3_0349

56. NADPH:oxidized-thioredoxin oxidoreductase, EC 1.6.4.5, 1.8.1.9
   H(+) + thioredoxin disulfide + NADPH <=> thioredoxin + NADP(+)  (intracellular)
   Genes: PAS_chr2_2_0480

57. 2'-Deoxyuridine 5'-diphosphate:oxidized-thioredoxin 2'-oxidoreductase, EC 1.17.4.1
   thioredoxin + UDP <=> thioredoxin disulfide + H2O + dUDP  (intracellular)
   Genes: PAS_chr1_1_0282 or PAS_chr2_1_0209 or PAS_chr4_0197

58. 2'-Deoxycytidine diphosphate:oxidized-thioredoxin 2'-oxidoreductase, EC 1.17.4.1
   thioredoxin + CDP <=> thioredoxin disulfide + H2O + dCDP  (intracellular)
   Genes: PAS_chr1_1_0282 or PAS_chr2_1_0209 or PAS_chr4_0197

59. ATP:dCMP phosphotransferase, EC 2.7.4.14, 2.7.4.25, 2.7.4.-
   dCDP + ADP <=> dCMP(2-) + ATP  (intracellular)
   Genes: PAS_chr2_1_0543

60. dCDP nucleotidohydrolase, EC 3.6.1.12, 3.6.1.15, 3.6.1.19, 3.6.1.6, 3.6.1.9
   H2O + dCDP <=> H(+) + dCMP(2-) + phosphate  (intracellular)
   Genes: PAS_chr2_1_0543

61. CTP phosphohydrolase, EC 3.1.3.2, 3.1.3.8, 3.1.4.16, 3.1.4.37, 3.6.1.15, 3.6.1.28, 3.6.1.3, 3.6.1.5, 3.6.1.6, 3.6.1.9, 3.6.3.44, 3.6.4.1, 3.6.4.12, 3.6.4.13, 3.6.4.2, 3.6.4.8, 3.6.4.9
   H2O + CTP(3-) <=> H(+) + CDP + phosphate  (intracellular)
   Genes: PAS_chr1_1_0063

62. ATP:CDP phosphotransferase, EC 2.7.4.3, 2.7.4.6
   H(+) + CDP + ATP <=> CTP(3-) + ADP  (intracellular)
   Genes: PAS_chr2_2_0059

63. CDP phosphohydrolase, EC 3.1.3.2, 3.1.3.31, 3.1.4.16, 3.1.4.37, 3.6.1.15, 3.6.1.5, 3.6.1.6, 3.6.1.9, 3.6.4.9
   H2O + CDP <=> H(+) + CMP + phosphate  (intracellular)
   Genes: PAS_chr1_1_0063

64. ATP:CMP phosphotransferase, EC 2.7.4.14, 2.7.4.25, 2.7.4.3
   CDP + ADP <=> ATP + CMP  (intracellular)
   Genes: PAS_chr2_1_0543

Genes: PAS_chr1_1_0282, PAS_chr2_1_0209, PAS_chr4_0197, PAS_chr2_2_0142, PAS_chr3_0799, PAS_chr4_0138, PAS_chr2_1_0593, PAS_chr2_2_0021, PAS_chr3_1197, PAS_chr1_1_0166, PAS_chr1_1_0259, PAS_chr1_4_0324, PAS_chr1_4_0359, PAS_chr2_1_0125, PAS_chr2_1_0223, PAS_chr2_1_0554, PAS_chr2_2_0083, PAS_chr2_2_0104, PAS_chr2_2_0309, PAS_chr2_2_0387, PAS_chr2_2_0431, PAS_chr2_2_0434, PAS_chr3_0157, PAS_chr3_0244, PAS_chr3_0568, PAS_chr3_0574, PAS_chr3_0651, PAS_chr3_0707, PAS_chr3_0942, PAS_chr4_0031, PAS_chr4_0239, PAS_chr4_0302, PAS_chr4_0344, PAS_chr4_0697, PAS_chr4_0735, PAS_chr4_0826, PAS_chr4_0906, PAS_chr4_0925, PAS_chr2_2_0059, PAS_chr2_1_0543, PAS_chr4_0994, PAS_chr1_1_0063, PAS_chr1_1_0262, PAS_chr2_1_0770, PAS_chr3_0726, PAS_chr2_1_0047, PAS_chr2_2_0480, PAS_chr1_3_0083, PAS_chr1_4_0146, PAS_chr2_1_0100, PAS_chr2_1_0163, PAS_chr2_1_0395, PAS_chr2_1_0500, PAS_chr2_1_0512, PAS_chr2_1_0620, PAS_chr2_2_0349, PAS_chr3_0765, PAS_chr4_0323, PAS_chr2_1_0697, PAS_chr3_0703, PAS_chr4_0125, PAS_chr1_1_0163, PAS_chr2_1_0478, PAS_chr3_0262, PAS_chr1_1_0132, PAS_chr3_0996, PAS_chr3_0134, PAS_chr3_0381, PAS_chr3_0349

Subsystem: Pyrimidine metabolism